# Phosphatidylcholine Biosynthesis PC(18:2(9Z,12Z)/18:3(9Z,12Z,15Z)) (SMP0070188, PW071204)

Organism: Mus musculus
Category: Metabolite Pathway / Metabolic
Propagated by homology from PW015328

## Reactions
1. PS(18:2(9Z,12Z)/18:3(9Z,12Z,15Z)) => PE(18:2(9Z,12Z)/18:3(9Z,12Z,15Z)) + Carbon dioxide; catalysed by Phosphatidylserine decarboxylase proenzyme, mitochondrial (Pisd)
2. Transport: PE(18:2(9Z,12Z)/18:3(9Z,12Z,15Z)) [Mitochondrial Inner Membrane] => PE(18:2(9Z,12Z)/18:3(9Z,12Z,15Z)) [Mitochondrial membrane]
3. Transport: PE(18:2(9Z,12Z)/18:3(9Z,12Z,15Z)) [Endoplasmic Reticulum Membrane] => PE(18:2(9Z,12Z)/18:3(9Z,12Z,15Z)) [Mitochondrial membrane]
4. PE(18:2(9Z,12Z)/18:3(9Z,12Z,15Z)) + S-Adenosylmethionine => S-Adenosylhomocysteine + PE-NMe(18:2(9Z,12Z)/18:3(9Z,12Z,15Z)); catalysed by Phosphatidylethanolamine N-methyltransferase (Pemt)
5. S-Adenosylmethionine + PE-NMe(18:2(9Z,12Z)/18:3(9Z,12Z,15Z)) => S-Adenosylhomocysteine + PE-NMe2(18:2(9Z,12Z)/18:3(9Z,12Z,15Z)); catalysed by Phosphatidylethanolamine N-methyltransferase (Pemt); EC 2.1.1.71
6. PE-NMe2(18:2(9Z,12Z)/18:3(9Z,12Z,15Z)) + S-Adenosylmethionine => S-Adenosylhomocysteine + PC(18:2(9Z,12Z)/18:3(9Z,12Z,15Z)); catalysed by Phosphatidylethanolamine N-methyltransferase (Pemt); EC 2.1.1.71
7. Transport: PC(18:2(9Z,12Z)/18:3(9Z,12Z,15Z)) [Endoplasmic Reticulum Membrane] => PC(18:2(9Z,12Z)/18:3(9Z,12Z,15Z)) [Mitochondrial membrane]
8. Ethanolamine + Adenosine triphosphate => Adenosine diphosphate + Hydrogen Ion + O-Phosphoethanolamine; catalysed by Choline kinase alpha (Chka); EC 2.7.1.82
9. Cytidine triphosphate + O-Phosphoethanolamine => CDP-Ethanolamine + Pyrophosphate; catalysed by Ethanolamine-phosphate cytidylyltransferase (Pcyt2); EC 2.7.7.14
10. CDP-Ethanolamine + DG(18:2(9Z,12Z)/18:3(9Z,12Z,15Z)/0:0) => Cytidine monophosphate + PE(18:2(9Z,12Z)/18:3(9Z,12Z,15Z)); catalysed by Choline/ethanolaminephosphotransferase 1 (Cept1)
11. Choline + Adenosine triphosphate => Adenosine diphosphate + Phosphorylcholine; catalysed by Choline kinase alpha (Chka)
12. Cytidine triphosphate + Phosphorylcholine => CDP-Choline + Pyrophosphate; catalysed by Choline-phosphate cytidylyltransferase A (Pcyt1a); EC 2.7.7.15
13. DG(18:2(9Z,12Z)/18:3(9Z,12Z,15Z)/0:0) + CDP-Choline => Cytidine monophosphate + Hydrogen Ion + PC(18:2(9Z,12Z)/18:3(9Z,12Z,15Z)); catalysed by Choline/ethanolaminephosphotransferase 1 (Cept1)

## Proteins
Choline-phosphate cytidylyltransferase A (Pcyt1a, P49586); Ethanolamine-phosphate cytidylyltransferase (Pcyt2, Q922E4); Choline kinase alpha (Chka, O54804); Choline/ethanolaminephosphotransferase 1 (Cept1, Q8BGS7); Phosphatidylethanolamine N-methyltransferase (Pemt, Q61907); Phosphatidylserine decarboxylase proenzyme, mitochondrial (Pisd, Q8BSF4)

## Metabolites
Adenosine diphosphate; Adenosine triphosphate; CDP-Choline; CDP-Ethanolamine; Carbon dioxide; Choline; Cytidine monophosphate; Cytidine triphosphate; DG(18:2(9Z,12Z)/18:3(9Z,12Z,15Z)/0:0); Ethanolamine; Hydrogen Ion; O-Phosphoethanolamine; PC(18:2(9Z,12Z)/18:3(9Z,12Z,15Z)); PE(18:2(9Z,12Z)/18:3(9Z,12Z,15Z)); PE-NMe(18:2(9Z,12Z)/18:3(9Z,12Z,15Z)); PE-NMe2(18:2(9Z,12Z)/18:3(9Z,12Z,15Z)); PS(18:2(9Z,12Z)/18:3(9Z,12Z,15Z)); Phosphorylcholine; Pyrophosphate; S-Adenosylhomocysteine; S-Adenosylmethionine

## Description
Phosphatidylcholines (PC) are a class of phospholipids that incorporate a phosphocholine headgroup into a diacylglycerol backbone. They are the most abundant phospholipid in eukaryotic cell membranes and has both structural and signalling roles. In eukaryotes, there exist two phosphatidylcholine biosynthesis pathways: the Kennedy pathway and the methylation pathway. The Kennedy pathway begins with the direct phosphorylation of free choline into phosphocholine followed by conversion into CDP-choline and subsequently phosphatidylcholine. It is the major synthesis route in animals. The methylation pathway involves the 3 successive methylations of phosphatidylethanolamine to form phosphatidylcholine. The first reaction of the Kennedy pathway involves the cytosol-localized enzyme choline/ethanolamine kinase catalyzing the conversion of choline into phosphocholine. Second, choline-phosphate cytidylyltransferase, localized to the endoplasmic reticulum membrane, catalyzes the conversion of phosphocholine to CDP-choline. Last, choline/ethanolaminephosphotransferase catalyzes phosphatidylcholine biosynthesis from CDP-choline. It requires either magnesium or manganese ions as cofactors. A parallel Kennedy pathway forms phosphatidylethanolamine from ethanolamine - the only difference being a different enzyme, ethanolamine-phosphate cytidylyltransferase, catalyzing the second step. Phosphatidylethanolamine is also synthesized from phosphatidylserine in the mitochondrial membrane by phosphatidylserine decarboxylase. Phosphatidylethanolamine funnels into the methylation pathway in which phosphatidylethanolamine N-methyltransferase (PEMT) then catalyzes three sequential N-methylation steps to convert phosphatidylethanolamine to phosphatidylcholine. PEMT uses S-adenosyl-L-methionine as a methyl donor.

## References
PMID 15489334, PMID 21183079, PMID 19468303, PMID 15161093, PMID 12693553